KBase model GCF_001042675.1: Fatty acid biosynthesis
Organism: Parascardovia denticolens DSM 10105 = JCM 12538
5 reactions and 4 genes.
The model file names no subsystems; reactions are grouped by the subsystem or pathway that their identifiers have in BiGG, VMH, KEGG or MetaCyc, so a group may be only a fragment of its pathway.

reaction | equation | compartment | EC | gene rule | PMID
biotin-carboxyl-carrier-protein:carbon-dioxide ligase (ADP-forming) | ATP + H2CO3 + Holo-[carboxylase] ⇌ ADP + Phosphate + H+ + Carboxybiotin-carboxyl-carrier protein | cytosol | 6.3.4.14 | PSDT_RS06240 | -
fatty-acid--CoA ligase (hexadecenoate), peroxisomal | ATP + CoA + hexadecenoate → PPi + AMP + Hexadecenoyl-CoA | cytosol | - | PSDT_RS03925 and PSDT_RS04340 and PSDT_RS03945 | -
Palmitate:CoA ligase (AMP-forming) | ATP + CoA + Palmitate → PPi + AMP + H+ + Palmitoyl-CoA | cytosol | 6.2.1.3 | PSDT_RS03925 and PSDT_RS04340 and PSDT_RS03945 | -
fatty-acyl-ACP hydrolase | ocdca + ACP → H2O + Octadecanoyl-ACP | cytosol | 3.1.2.14 | - | -
FabH | CoA + CO2 + Acetoacetyl-ACP → Acetyl-CoA + Malonyl-acyl-carrierprotein- | cytosol | 2.3.1.180 | - | -

Genes: PSDT_RS06240, PSDT_RS03925, PSDT_RS04340, PSDT_RS03945